One subsystem of Path2Models BMID000000140788, a genome-scale metabolic model of Kytococcus sedentarius (strain ATCC 14392 / DSM 20547 / CCM 314 / 541): 2 reactions and 6 genes.
The model assigns no subsystems; reactions are grouped by the KEGG pathway of their KEGG reaction, so a group may be only a fragment of its pathway. Arrows are two-way because the pipeline did not curate directions.

1. 5,10-Methylenetetrahydrofolate:glycine hydroxymethyltransferase, EC 2.1.2.1
   (6R)-5,10-methylenetetrahydrofolate + H2O + glycine <-> L-serine + (6S)-5,6,7,8-tetrahydrofolate  (intracellular)
   Genes: Ksed_18300 or Ksed_16310 or MetaCyc_GI4L_424_MONOMER or MetaCyc_GI4L_1822_MONOMER
   KEGG R00945

2. L-Asparagine amidohydrolase, EC 3.5.1.1, 3.5.1.38, 3.5.5.4
   NH4(+) + L-aspartate(1-) <-> L-asparagine zwitterion + H2O  (intracellular)
   Genes: MetaCyc_GI4L_147_MONOMER or MetaCyc_GI4L_358_MONOMER
   KEGG R00485

Genes: Ksed_18300, Ksed_16310, MetaCyc_GI4L_424_MONOMER, MetaCyc_GI4L_1822_MONOMER, MetaCyc_GI4L_147_MONOMER, MetaCyc_GI4L_358_MONOMER

Subsystem: Cyanoamino acid metabolism